Exchange/demand reaction in an organism or community that the file does not name
Subsystem of E. coli iJR904 (bioasp/meneco-pp), a genome-scale metabolic model of an organism or community that the file does not name. It holds 116 reactions.
The model file names no subsystems; reactions are grouped by the subsystem or pathway that their identifiers have in BiGG, VMH, KEGG or MetaCyc, so a group may be only a fragment of its pathway.

Boundary reactions, cytosol, leaves the system: 5'-deoxyribose; S-Adenosyl-4-methylthio-2-oxobutanoate.

Boundary reactions, extraorganism, both ways: 1,5-Diaminopentane; 4-Hydroxyphenylacetaldehyde; Acetate; Acetoacetate; Acetaldehyde; N-Acetyl-D-galactosamine; N-Acetyl-D-mannosamine; N-Acetylneuraminate; Adenosine; D-Alanyl-D-alanine; Allantoin; AMP C10H12N5O7P; Arsenite; Biotin; Butyrate (n-C4:0); Butanesulfonate; Calcium; Cadmium; Cys Gly C5H10N2O3S; Choline C5H14NO; Citrate; Chloride; CO2; Co2+; L-Carnitine; Cytosine; Copper; Cyanate; Cytidine; Deoxycytidine; Dimethyl sulfide; Dimethyl sulfoxide; Dopamine; DTMP C10H13N2O8P; Deoxyuridine; Ethanolamine; Ethanesulfonate; Ethanol; Formaldehyde; Fe2+; Ferrichrome; Formate; D-Fructose; D-Galactose; D-Galacturonate; D-Glucosamine; Gamma-butyrobetaine; D-Gluconate; D-Glucarate; D-Glucuronate; Glycine betaine; Glycerol; Glycerol 3-phosphate; Glycolate C2H3O3; Guanosine; Reduced glutathione; Guanine; H+; Hydrogen; H2O; Hydrogen peroxide; Hexadecanoate (n-C16:0); Mercury charged 2 Hg; Hypoxanthine; Myo-Inositol; Isethionic acid; Maltohexaose; Maltotriose C18H32O16; D-Mannose; D-Mannose 6-phosphate; Melibiose C12H22O11; Methanol; Magnesium; Manganese; Molybdate; Methanesulfonate; Sodium; Nicotinate; NMN C11H14N2O8P; Nitrite; O2; Octadecanoate (n-C18:0); Octadecenoate (n-C18:1); Ornithine; Orotate C5H3N2O4; Protoheme C34H30FeN4O4; Phosphate; Propionate (n-C3:0); Propanal; Putrescine; Pyridoxamine; Pyridoxal; Pyridoxine; Pyruvate; L-Rhamnose; Selenate; Shikimate; Sulfite; Spermidine; Succinate; Taurine C2H7NO3S; Thiamin; Thymine C5H6N2O2; Thymidine C10H14N2O5; Trimethylamine; Trimethylamine N-oxide; Trehalose; Thiosulfate; Tetradecanoate (n-C14:0); Tyramine; Uracil; Urea CH4N2O; Xanthine; Zinc.